One subsystem of Pseudomonas_aeruginosa_M1608_SEED_model (liaochen1988/Source_code_for_Pseudomonas_Metabolomics_Paper), a genome-scale metabolic model of Pseudomonas aeruginosa: 6 reactions and 1 gene.
The model file names no subsystems; reactions are grouped by the subsystem or pathway that their identifiers have in BiGG, VMH, KEGG or MetaCyc, so a group may be only a fragment of its pathway.

1. hydroxycinnamoyl CoA anthocyanidin 3 5 diglucoside 5 O glucoside 6 O hydroxycinnamoyltransferase, EC 2.3.1.153
   4-Coumaroyl-CoA + Pelargonin <-> CoA + Pelargonidin 3-O-beta-D-glucoside 5-O-(6-coumaroyl-beta-D-glucoside)  (cytosol_0)
   Genes: fig|287.6622.peg.6077

2. hydroxycinnamoyl CoA anthocyanidin 3 5 diglucoside 5 O glucoside 6 O hydroxycinnamoyltransferase, EC 2.3.1.153
   Caffeoyl-CoA + Cyanin <-> CoA + Cyanidin 3-glucoside 5-caffeoylglucoside  (cytosol_0)
   Genes: fig|287.6622.peg.6077

3. hydroxycinnamoyl CoA anthocyanidin 3 5 diglucoside 5 O glucoside 6 O hydroxycinnamoyltransferase, EC 2.3.1.153
   Caffeoyl-CoA + Delphin <-> CoA + Delphinidin 3-glucoside 5-caffoyl-glucoside  (cytosol_0)
   Genes: fig|287.6622.peg.6077

4. hydroxycinnamoyl CoA anthocyanidin 3 5 diglucoside 5 O glucoside 6 O hydroxycinnamoyltransferase, EC 2.3.1.153
   4-Coumaroyl-CoA + Delphin <-> CoA + Delphinidin 3-O-beta-D-glucoside 5-O-(6-coumaroyl-beta-D-glucoside)  (cytosol_0)
   Genes: fig|287.6622.peg.6077

5. hydroxycinnamoyl CoA anthocyanidin 3 5 diglucoside 5 O glucoside 6 O hydroxycinnamoyltransferase, EC 2.3.1.153
   Caffeoyl-CoA + Pelargonin <-> CoA + Pelargonidin 3-glucoside 5-caffeoylglucoside  (cytosol_0)
   Genes: fig|287.6622.peg.6077

6. hydroxycinnamoyl CoA anthocyanidin 3 5 diglucoside 5 O glucoside 6 O hydroxycinnamoyltransferase, EC 2.3.1.153
   4-Coumaroyl-CoA + Cyanin <-> CoA + Cyanidin 3-O-beta-D-glucoside 5-O-(6-coumaroyl-beta-D-glucoside)  (cytosol_0)
   Genes: fig|287.6622.peg.6077

Subsystem: Anthocyanin biosynthesis